One subsystem of Path2Models BMID000000140612, a genome-scale metabolic model of Rhodobacter sphaeroides (strain ATCC 17023 / 2.4.1 / NCIB 8253 / DSM 158): 4 reactions and 9 genes.
The model assigns no subsystems; reactions are grouped by the KEGG pathway of their KEGG reaction, so a group may be only a fragment of its pathway. Arrows are two-way because the pipeline did not curate directions.

- (R)-3-hydroxybutanoate + NAD(+) ⇌ H(+) + NADH(2-) + acetoacetate in the intracellular. (R)-3-Hydroxybutanoate:NAD+ oxidoreductase (EC 1.1.1.30), encoded by RSP_2857 or MetaCyc_GJAS_1417_MONOMER.
- acetoacetate + acetyl-CoA(4-) ⇌ (3S)-3-hydroxy-3-methylglutaryl-CoA(5-) in the intracellular. (S)-3-hydroxy-3-methylglutaryl-CoA acetoacetate-lyase (acetyl-CoA-forming) (EC 4.1.3.4), encoded by RSP_2510 or MetaCyc_GJAS_1131_MONOMER.
- acetoacetate + succinyl-CoA(5-) ⇌ acetoacetyl-CoA(4-) + succinate(2-) in the intracellular. succinyl-CoA:acetoacetate CoA-transferase (EC 2.8.3.5), encoded by RSP_1914.
- CoA + acetoacetyl-CoA(4-) ⇌ 2 acetyl-CoA(4-) in the intracellular. Acetyl-CoA:acetyl-CoA C-acetyltransferase (EC 2.3.1.16, 2.3.1.9), encoded by RSP_0745 or RSP_1354 or RSP_2197 or RSP_3184.

Subsystem: Synthesis and degradation of ketone bodies